109790.33 (emmamglass/ProbioticsAndWomensHealth): Lysine biosynthesis
Organism: Lactobacillus jensenii
4 reactions and 5 genes.
The model file names no subsystems; reactions are grouped by the subsystem or pathway that their identifiers have in BiGG, VMH, KEGG or MetaCyc, so a group may be only a fragment of its pathway.
Gene identifiers with a prefix, such as ljo:LJ_0565, appear to be sequence matches in KEGG and can belong to other species.

- meso-2,6-Diaminopimelate + UDP-N-acetylmuramoyl-L-alanyl-D-glutamate + ATP → UDP-N-acetylmuramoyl-L-alanyl-D-gamma-glutamyl-meso-2-6-diaminopimelate + ADP + Phosphate + H+ in the cytosol. Udp-N-Acetylmuramoyl-L-Alanyl-D-Glutamate:(L)-Meso-2,6-Diaminoheptanedioate Gamma-Ligase (Adp-Forming) (EC 6.3.2.13), encoded by ljo:LJ_0565 or has:Halsa_1609.
- ATP + Ala-Ala + UDP-N-acetylmuramoyl-L-alanyl-D-gamma-glutamyl-meso-2-6-diaminopimelate ⇌ ADP + Phosphate + H+ + UDP-N-acetylmuramoyl-L-alanyl-D-glutamyl-6-carboxy-L-lysyl-D-alanyl- D-alanine in the cytosol. UDP-N-acetylmuramoyl-L-alanyl-D-glutamyl-meso-2,6-diaminopimeloyl-D-alanyl-D-alanine synthetase (EC 6.3.2.10, 6.3.2.15), encoded by slac:SKTS_14590 or lje:BUE77_01675.
- N-Succinyl-L-2,6-diaminopimelate + H2O ⇌ LL-2,6-Diaminopimelate + Succinate in the cytosol. N-Succinyl-LL-2,6-diaminoheptanedioate amidohydrolase (EC 3.5.1.18), encoded by lle:AYR59_04945.
- 2-Oxoglutarate + L-2-Aminoadipate ⇌ L-Glutamate + 2-Oxoadipate in the cytosol. 2-Aminoadipic Aminotransferase (EC 2.6.1.39), no gene assigned.